One subsystem of Paracoccus_MinimalMedia_sMMO (Riemer1818/cattlelyst_models_2021), a genome-scale metabolic model of Paracoccus denitrificans: 7 reactions and 24 genes.
The model file names no subsystems; reactions are grouped by the subsystem or pathway that their identifiers have in BiGG, VMH, KEGG or MetaCyc, so a group may be only a fragment of its pathway.

1. (S)-3-Hydroxybutanoyl-CoA:NAD+ oxidoreductase, EC 1.1.1.211, 1.1.1.35
   NAD + (S)-3-Hydroxybutyryl-CoA <=> NADH + H+ + Acetoacetyl-CoA  (cytosol_0)
   Genes: (fig|266.10.peg.3712 and (fig|266.10.peg.1267 or fig|266.10.peg.3751 or fig|266.10.peg.3712 or fig|266.10.peg.661 or fig|266.10.peg.2924 or fig|266.10.peg.4599)) or fig|266.10.peg.1267 or fig|266.10.peg.4599 or fig|266.10.peg.2924 or fig|266.10.peg.3712 or fig|266.10.peg.661 or fig|266.10.peg.3751

2. Acetyl-CoA:acetyl-CoA C-acetyltransferase, EC 2.3.1.9
   2 Acetyl-CoA <=> CoA + Acetoacetyl-CoA  (cytosol_0)
   Genes: fig|266.10.peg.3711 or fig|266.10.peg.4697 or fig|266.10.peg.3750 or fig|266.10.peg.1099 or fig|266.10.peg.3711 or fig|266.10.peg.3393 or fig|266.10.peg.1099

3. Glutaryl-CoA:(acceptor) 2,3-oxidoreductase (decarboxylating), EC 1.3.99.7
   FAD + H+ + Glutaryl-CoA <=> CO2 + Crotonyl-CoA + FADH2  (cytosol_0)
   Genes: fig|266.10.peg.3565

4. Butanoyl-CoA:oxygen 2-oxidoreductase, EC 1.3.3.6, 1.3.8.1, 1.3.99.-
   Crotonyl-CoA + FADH2 => FAD + H+ + Butyryl-CoA  (cytosol_0)
   Genes: fig|266.10.peg.3206

5. (S)-3-Hydroxybutanoyl-CoA hydro-lyase, EC 4.2.1.-, 4.2.1.17, 4.2.1.55
   (S)-3-Hydroxybutyryl-CoA <=> H2O + Crotonyl-CoA  (cytosol_0)
   Genes: fig|266.10.peg.2053 or fig|266.10.peg.657 or fig|266.10.peg.255 or fig|266.10.peg.3361 or fig|266.10.peg.3257 or fig|266.10.peg.2924 or fig|266.10.peg.2321

6. primary_alcohol:NAD+ oxidoreductase, EC 1.1.1.1, 1.1.1.71
   NAD + 1-Alcohol <=> NADH + H+ + RCHO  (cytosol_0)
   Genes: fig|266.10.peg.3019 or fig|266.10.peg.2967 or fig|266.10.peg.3258 or fig|266.10.peg.5147 or fig|266.10.peg.158

7. (S)-3-Hydroxybutanoyl-CoA 3-epimerase, EC 5.1.2.3
   (S)-3-Hydroxybutyryl-CoA <=> (R)-3-Hydroxybutanoyl-CoA  (cytosol_0)
   Genes: fig|266.10.peg.3712 or fig|266.10.peg.2924 or fig|266.10.peg.2924 or fig|266.10.peg.3712

Genes: fig|266.10.peg.3712, fig|266.10.peg.1267, fig|266.10.peg.3751, fig|266.10.peg.661, fig|266.10.peg.2924, fig|266.10.peg.4599, fig|266.10.peg.3711, fig|266.10.peg.4697, fig|266.10.peg.3750, fig|266.10.peg.1099, fig|266.10.peg.3393, fig|266.10.peg.3565, fig|266.10.peg.3206, fig|266.10.peg.3019, fig|266.10.peg.2967, fig|266.10.peg.3258, fig|266.10.peg.5147, fig|266.10.peg.158, fig|266.10.peg.2053, fig|266.10.peg.657, fig|266.10.peg.255, fig|266.10.peg.3361, fig|266.10.peg.3257, fig|266.10.peg.2321

Subsystem: Fatty Acid Degradation